One subsystem of AGORA2 Enterococcus faecalis TX0017, a genome-scale metabolic model of Enterococcus faecalis TX0017, version 2.01: 6 reactions and 6 genes.

- L-Glutamate 5-semialdehyde → 1-Pyrroline-5-carboxylate + H2O + H+ in the cytosol. L-Glutamate 5-Semialdehyde Dehydratase (Spontaneous), no gene assigned.
- L-arginine + Glycine ⇌ guanidinoacetic acid + Ornithine in the cytosol. Glycine Amidinotransferase, Cytosolic (EC 2.1.4.1), encoded by HMPREF9500_RS06715.
- Carbamoyl phosphate + Ornithine ⇌ L-citrulline + H+ + phosphate in the cytosol. ornithine carbamoyltransferase (EC 2.1.3.3), encoded by 749497.3.1297_21.peg or 749497.3.2751_21.peg.
- L-citrulline + H2O + 2 H+ → CO2 + Ammonium + Ornithine in the cytosol. L Citrulline N5 carbamoyldihydrolase, encoded by WP_002400489.1.
- H+ + Ornithine → CO2 + Putrescine in the cytosol. Ornithine Decarboxylase (EC 4.1.1.17), encoded by HMPREF9500_RS04950 or WP_002357666.1.
- S-Adenosylmethioninamine + Putrescine → 5-Methylthioadenosine + H+ + Spermidine in the cytosol. Spermidine Synthase (EC 2.5.1.16), no gene assigned.

Genes: WP_002400489.1, HMPREF9500_RS06715, 749497.3.1297_21.peg, 749497.3.2751_21.peg, HMPREF9500_RS04950, WP_002357666.1

Subsystem: Urea cycle